One subsystem of AGORA2 Blautia nov ERR2221370, a genome-scale metabolic model of Blautia nov ERR2221370, version 2.01: 3 reactions and 6 genes.

- ATP + GTP → AMP + Guanosine 3-diphosphate 5-triphosphate + H+ in the cytosol. GTP diphosphokinase (EC 2.7.6.5), encoded by ERR2221370.contigs.RAST.CDS.1195 or (ERR2221370.contigs.RAST.CDS.452 or ERR2221370.contigs.RAST.CDS.301 or ERR2221370.contigs.RAST.CDS.3220 or ERR2221370.contigs.RAST.CDS.2843). MetaNetX MNXR69192.
- ATP + Riboflavin → ADP + FMN + H+ in the cytosol. Riboflavin Kinase (EC 2.7.1.26), encoded by ERR2221370.contigs.RAST.CDS.2202 and ERR2221370.contigs.RAST.CDS.2202. KEGG R00549; MetaNetX MNXR103429.
- ATP + FMN + H+ → FAD + Diphosphate in the cytosol. FMN Adenylyltransferase (EC 2.7.7.2), encoded by ERR2221370.contigs.RAST.CDS.2202 and ERR2221370.contigs.RAST.CDS.2202. Rhea 17240; KEGG R00161; MetaNetX MNXR95501.

Genes: ERR2221370.contigs.RAST.CDS.2202, ERR2221370.contigs.RAST.CDS.1195, ERR2221370.contigs.RAST.CDS.452, ERR2221370.contigs.RAST.CDS.301, ERR2221370.contigs.RAST.CDS.3220, ERR2221370.contigs.RAST.CDS.2843

Subsystem: Vitamin B2 metabolism